Base excision repair - Microbacterium sp. Nx66
KEGG pathway minx03410
Organism: Microbacterium sp. Nx66 (Prokaryotes > Bacteria > Actinomycetota > Microbacterium)
Derived from the reference map by orthology, which does not show that the pathway is active here.
Only part of this genome's gene assignments is listed here.
Class: Genetic Information Processing > Replication and repair

## Genes
ligA (MICNX66_1612): DNA ligase (NAD+) [K01972; EC 6.5.1.2]
polA (MICNX66_1713): DNA polymerase I [K02335; EC 2.7.7.7]
mutY (MICNX66_1410): A/G-specific adenine glycosylase [K03575; EC 3.2.2.31]
ung (MICNX66_1302): uracil-DNA glycosylase [K03648; EC 3.2.2.27]
alkA (MICNX66_0936): AraC family transcriptional regulator, regulatory protein of adaptative response / DNA-3-methyladenine glycosylase II [K13529; EC 3.2.2.21]
